Alanine, aspartate and glutamate metabolism in Pseudomonas fluorescens (strain Pf0-1)
Subsystem of Path2Models BMID000000141144, a genome-scale metabolic model of Pseudomonas fluorescens (strain Pf0-1). It holds 31 reactions and 70 genes.
The model assigns no subsystems; reactions are grouped by the KEGG pathway of their KEGG reaction, so a group may be only a fragment of its pathway. Arrows are two-way because the pipeline did not curate directions.

- H2O + L-glutamine zwitterion + 5-phosphoribosyl diphosphate <-> diphosphate(3-) + 5-phosphonato-D-ribosylaminium(1-) + L-glutamate in the intracellular. 5-phosphoribosylamine:diphosphate phospho-alpha-D-ribosyltransferase (glutamate-amidating) (EC 2.4.2.14), encoded by Pfl01_1902 or MetaCyc_GJBD_1936_MONOMER.
- H2O + 2 ATP + L-glutamine zwitterion + bicarbonate <-> 2 H(+) + carbamoyl phosphate(2-) + 2 ADP + L-glutamate + phosphate in the intracellular. hydrogen-carbonate:L-glutamine amido-ligase (ADP-forming, carbamate-phosphorylating) (EC 6.3.5.5), encoded by Pfl01_0766 or Pfl01_0767 or MetaCyc_GJBD_4004_MONOMER or MetaCyc_GJBD_781_MONOMER or MetaCyc_GJBD_782_MONOMER.
- H(+) + N-carbamoyl-L-aspartate(2-) + phosphate <-> carbamoyl phosphate(2-) + L-aspartate(1-) in the intracellular. carbamoyl-phosphate:L-aspartate carbamoyltransferase (EC 2.1.3.2), encoded by Pfl01_5314 or MetaCyc_GJBD_5403_MONOMER.
- H(+) + IMP(2-) + L-aspartate(1-) + GTP <-> 2 H(+) + GDP(2-) + N(6)-(1,2-dicarboxylatoethyl)-AMP(4-) + phosphate in the intracellular. IMP:L-aspartate ligase (GDP-forming) (EC 6.3.4.4), encoded by Pfl01_0528 or MetaCyc_GJBD_536_MONOMER.
- AMP + fumarate(2-) <-> N(6)-(1,2-dicarboxylatoethyl)-AMP(4-) in the intracellular. N6-(1,2-dicarboxyethyl)AMP AMP-lyase (fumarate-forming) (EC 4.3.2.2), encoded by Pfl01_3598 or MetaCyc_GJBD_3645_MONOMER.
- H2O + ATP + L-glutamine zwitterion + L-aspartate(1-) <-> H(+) + diphosphate(3-) + AMP + L-asparagine zwitterion + L-glutamate in the intracellular. L-aspartate:L-glutamine amido-ligase (AMP-forming) (EC 6.3.5.4), encoded by Pfl01_4100 or Pfl01_1917 or Pfl01_5627 or Pfl01_0413 or Pfl01_0414 or Pfl01_3442 or MetaCyc_GJBD_4154_MONOMER.
- NH4(+) + L-aspartate(1-) <-> L-asparagine zwitterion + H2O in the intracellular. L-Asparagine amidohydrolase (EC 3.5.1.1, 3.5.1.38, 3.5.5.4), encoded by Pfl01_5627 or Pfl01_1917 or Pfl01_4100 or MetaCyc_GJBD_5715_MONOMER.
- H(+) + diphosphate(3-) + AMP + L-asparagine zwitterion <-> NH4(+) + ATP + L-aspartate(1-) in the intracellular. L-aspartate:ammonia ligase (AMP-forming) (EC 6.3.1.1, 6.3.5.4), encoded by Pfl01_1917 or Pfl01_4100 or Pfl01_5627 or MetaCyc_GJBD_4154_MONOMER.
- H2O + dioxygen + L-aspartate(1-) <-> NH4(+) + hydrogen peroxide + oxaloacetate in the intracellular. L-Aspartic acid:oxygen oxidoreductase (deaminating) (EC 1.4.3.15, 1.4.3.16, 1.4.3.2), encoded by Pfl01_1360.
- NH4(+) + fumarate(2-) <-> L-aspartate(1-) in the intracellular. L-Aspartate ammonia-lyase (EC 3.5.1.38, 4.3.1.1), encoded by Pfl01_5625 or Pfl01_1917 or MetaCyc_GJBD_5713_MONOMER.
- H(+) + diphosphate(3-) + AMP + (N(omega)-L-arginino)succinate(1-) <-> L-citrulline zwitterion + ATP + L-aspartate(1-) in the intracellular. L-Citrulline:L-aspartate ligase (AMP-forming) (EC 6.3.4.5), encoded by Pfl01_4517 or MetaCyc_GJBD_1934_MONOMER or MetaCyc_GJBD_4583_MONOMER.
- pyruvate + L-aspartate(1-) <-> L-alanine zwitterion + oxaloacetate in the intracellular. L-alanine:oxaloacetate aminotransferase (EC 2.6.1.12), encoded by Pfl01_3983.
- pyruvate + L-glutamate <-> 2-oxoglutarate + L-alanine zwitterion in the intracellular. L-Alanine:2-oxoglutarate aminotransferase (EC 2.6.1.2), encoded by Pfl01_3983.
- H(+) + 2-oxoglutarate + L-glutamine zwitterion + NADPH <-> NADP(+) + 2 L-glutamate in the intracellular. L-Glutamate:NADP+ oxidoreductase (transaminating) (EC 1.4.1.13), encoded by Pfl01_0413 or Pfl01_0414 or Pfl01_3442 or Pfl01_3206 or Pfl01_4874 or Pfl01_4100 or MetaCyc_GJBD_421_MONOMER or MetaCyc_GJBD_422_MONOMER.
- H(+) + NADH(2-) + 2-oxoglutarate + L-glutamine zwitterion <-> NAD(+) + 2 L-glutamate in the intracellular. L-glutamate:NAD+ oxidoreductase (transaminating) (EC 1.4.1.14), encoded by Pfl01_0413 or Pfl01_0414 or Pfl01_3442 or Pfl01_3206 or Pfl01_4874 or Pfl01_4100.
- H2O + NAD(+) + L-glutamate <-> H(+) + NADH(2-) + NH4(+) + 2-oxoglutarate in the intracellular. L-glutamate:NAD+ oxidoreductase (deaminating) (EC 1.4.1.2, 1.4.1.3, 1.4.1.4), encoded by Pfl01_3206 or Pfl01_4874 or Pfl01_0413 or Pfl01_0414 or Pfl01_3442 or MetaCyc_GJBD_3254_MONOMER.
- H2O + NADP(+) + L-glutamate <-> H(+) + NH4(+) + 2-oxoglutarate + NADPH in the intracellular. L-Glutamate:NADP+ oxidoreductase (deaminating) (EC 1.4.1.13, 1.4.1.2, 1.4.1.3, 1.4.1.4), encoded by Pfl01_4874 or Pfl01_0413 or Pfl01_0414 or Pfl01_3206 or Pfl01_3442 or MetaCyc_GJBD_421_MONOMER or MetaCyc_GJBD_422_MONOMER or MetaCyc_GJBD_4953_MONOMER.
- oxaloacetate + L-glutamate <-> 2-oxoglutarate + L-aspartate(1-) in the intracellular. L-Aspartate:2-oxoglutarate aminotransferase (EC 2.6.1.1), encoded by Pfl01_3983 or MetaCyc_GJBD_2951_MONOMER.
- 4-oxobutanoate + L-glutamate <-> 4-aminobutanoate + 2-oxoglutarate in the intracellular. 4-aminobutanoate:2-oxoglutarate aminotransferase (EC 2.6.1.19), encoded by MetaCyc_GJBD_194_MONOMER.
- H2O + N-acetyl-L-aspartate(2-) <-> acetate + L-aspartate(1-) in the intracellular. N-Acetyl-L-aspartate amidohydrolase (EC 3.5.1.15), encoded by MetaCyc_GJBD_1228_MONOMER or MetaCyc_GJBD_2104_MONOMER or MetaCyc_GJBD_4354_MONOMER.
- H(+) + L-glutamine zwitterion + ADP + phosphate <-> NH4(+) + ATP + L-glutamate in the intracellular. L-Glutamate:ammonia ligase (ADP-forming) (EC 6.3.1.2), encoded by Pfl01_0344 or Pfl01_2057 or Pfl01_2122 or Pfl01_2143 or Pfl01_2828 or Pfl01_4259 or Pfl01_5407 or Pfl01_5408 or Pfl01_1917 or Pfl01_3373 or MetaCyc_GJBD_2096_MONOMER or MetaCyc_GJBD_352_MONOMER or MetaCyc_GJBD_2161_MONOMER or MetaCyc_GJBD_2182_MONOMER or MetaCyc_GJBD_2874_MONOMER or MetaCyc_GJBD_4319_MONOMER or MetaCyc_GJBD_5496_MONOMER or MetaCyc_GJBD_5497_MONOMER.
- H2O + L-glutamine zwitterion <-> NH4(+) + L-glutamate in the intracellular. L-Glutamine amidohydrolase (EC 1.4.1.13, 1.4.7.1, 3.5.1.2, 3.5.1.38, 4.3.3.6, 6.3.5.4, 6.3.5.5), encoded by Pfl01_3373 or Pfl01_1917 or Pfl01_0344 or Pfl01_2057 or Pfl01_2122 or Pfl01_2143 or Pfl01_2828 or Pfl01_4259 or Pfl01_5407 or Pfl01_5408 or MetaCyc_GJBD_4004_MONOMER or MetaCyc_GJBD_4625_MONOMER or MetaCyc_GJBD_421_MONOMER or MetaCyc_GJBD_422_MONOMER or MetaCyc_GJBD_781_MONOMER or MetaCyc_GJBD_782_MONOMER or MetaCyc_GJBD_3421_MONOMER or MetaCyc_GJBD_4154_MONOMER.
- 2 H2O + (S)-1-pyrroline-5-carboxylate + NAD(+) <-> H(+) + NADH(2-) + L-glutamate in the intracellular. (S)-1-pyrroline-5-carboxylate:NAD+ oxidoreductase (EC 1.5.1.-, 1.5.1.12), encoded by Pfl01_0452.
- 2 H2O + (S)-1-pyrroline-5-carboxylate + NADP(+) <-> H(+) + NADPH + L-glutamate in the intracellular. (S)-1-pyrroline-5-carboxylate:NADP+ oxidoreductase (EC 1.5.1.12), encoded by Pfl01_0452 or MetaCyc_GJBD_460_MONOMER.
- L-glutamine zwitterion + beta-D-fructofuranose 6-phosphate(2-) <-> 2-ammonio-2-deoxy-D-glucopyranose 6-phosphate(1-) + L-glutamate in the intracellular. L-glutamine:D-fructose-6-phosphate isomerase (deaminating) (EC 2.6.1.16), encoded by Pfl01_5726 or MetaCyc_GJBD_5810_MONOMER.
- 2 H(+) + NADH(2-) + succinate(2-) <-> 4-oxobutanoate + H2O + NAD(+) in the intracellular. Succinate-semialdehyde:NAD+ oxidoreductase (EC 1.2.1.16, 1.2.1.24), encoded by Pfl01_2805.
- H2O + L-alanine zwitterion + NAD(+) <-> H(+) + NADH(2-) + NH4(+) + pyruvate in the intracellular. L-Alanine:NAD+ oxidoreductase (deaminating) (EC 1.4.1.1), encoded by Pfl01_3983.
- 3 H(+) + carbamoyl phosphate(2-) + 2 ADP + phosphate <-> CO(2) + NH4(+) + H2O + 2 ATP in the intracellular. Carbon-dioxide:ammonia ligase (ADP-forming,carbamate-phosphorylating) (EC 6.3.4.16), encoded by Pfl01_4388.
- pyruvate + glycine <-> L-alanine zwitterion + glyoxylate in the intracellular. L-Alanine:glyoxylate aminotransferase (EC 2.6.1.44), encoded by Pfl01_3983.
- 2 H(+) + succinate(2-) + NADPH <-> 4-oxobutanoate + H2O + NADP(+) in the intracellular. Succinate-semialdehyde:NADP+ oxidoreductase (EC 1.2.1.16, 1.2.1.79), encoded by Pfl01_2805 or MetaCyc_GJBD_193_MONOMER or MetaCyc_GJBD_2851_MONOMER.
- L-argininium(1+) + fumarate(2-) <-> (N(omega)-L-arginino)succinate(1-) in the intracellular. 2-(Nomega-L-arginino)succinate arginine-lyase (fumarate-forming) (EC 4.3.2.1), encoded by Pfl01_2852 or Pfl01_5489 or MetaCyc_GJBD_2898_MONOMER or MetaCyc_GJBD_5577_MONOMER.

Genes: Pfl01_1902, MetaCyc_GJBD_1936_MONOMER, Pfl01_3598, MetaCyc_GJBD_3645_MONOMER, Pfl01_0528, MetaCyc_GJBD_536_MONOMER, Pfl01_0766, Pfl01_0767, MetaCyc_GJBD_4004_MONOMER, MetaCyc_GJBD_781_MONOMER, MetaCyc_GJBD_782_MONOMER, Pfl01_5314, MetaCyc_GJBD_5403_MONOMER, Pfl01_4100, Pfl01_1917, Pfl01_5627, Pfl01_0413, Pfl01_0414, Pfl01_3442, MetaCyc_GJBD_4154_MONOMER, MetaCyc_GJBD_5715_MONOMER, Pfl01_1360, Pfl01_4517, MetaCyc_GJBD_1934_MONOMER, MetaCyc_GJBD_4583_MONOMER, Pfl01_5625, MetaCyc_GJBD_5713_MONOMER, Pfl01_2852, Pfl01_5489, MetaCyc_GJBD_2898_MONOMER, MetaCyc_GJBD_5577_MONOMER, Pfl01_3983, Pfl01_2805, MetaCyc_GJBD_193_MONOMER, MetaCyc_GJBD_2851_MONOMER, Pfl01_3206, Pfl01_4874, MetaCyc_GJBD_421_MONOMER, MetaCyc_GJBD_422_MONOMER, MetaCyc_GJBD_3254_MONOMER, MetaCyc_GJBD_4953_MONOMER, Pfl01_0344, Pfl01_2057, Pfl01_2122, Pfl01_2143, Pfl01_2828, Pfl01_4259, Pfl01_5407, Pfl01_5408, Pfl01_3373, MetaCyc_GJBD_2096_MONOMER, MetaCyc_GJBD_352_MONOMER, MetaCyc_GJBD_2161_MONOMER, MetaCyc_GJBD_2182_MONOMER, MetaCyc_GJBD_2874_MONOMER, MetaCyc_GJBD_4319_MONOMER, MetaCyc_GJBD_5496_MONOMER, MetaCyc_GJBD_5497_MONOMER, MetaCyc_GJBD_4625_MONOMER, MetaCyc_GJBD_3421_MONOMER, Pfl01_0452, MetaCyc_GJBD_460_MONOMER, Pfl01_5726, MetaCyc_GJBD_5810_MONOMER, Pfl01_4388, MetaCyc_GJBD_2951_MONOMER, MetaCyc_GJBD_194_MONOMER, MetaCyc_GJBD_1228_MONOMER, MetaCyc_GJBD_2104_MONOMER, MetaCyc_GJBD_4354_MONOMER